Cardiolipin Biosynthesis CL(i-12:0/i-20:0/i-19:0/a-17:0)[rac] (SMP0479183)

Organism: Homo sapiens
Category: Metabolite Pathway / Metabolic

Description:
Cardiolipin (CL) is an important component of the inner mitochondrial membrane where it constitutes about 20% of the total lipid composition. It is essential for the optimal function of numerous enzymes that are involved in mitochondrial energy metabolism (Wikipedia). Cardiolipin biosynthesis occurs mainly in the mitochondria, but there also exists an alternative synthesis route for CDP-diacylglycerol that takes place in the endoplasmic reticulum. This second route may supplement this pathway. All membrane-localized enzymes are coloured dark green in the image. First, dihydroxyacetone phosphate (or glycerone phosphate) from glycolysis is used by the cytosolic enzyme glycerol-3-phosphate dehydrogenase [NAD(+)] to synthesize sn-glycerol 3-phosphate. Second, the mitochondrial outer membrane enzyme glycerol-3-phosphate acyltransferase esterifies an acyl-group to the sn-1 position of sn-glycerol 3-phosphate to form 1-acyl-sn-glycerol 3-phosphate (lysophosphatidic acid or LPA). Third, the enzyme 1-acyl-sn-glycerol-3-phosphate acyltransferase converts LPA into phosphatidic acid (PA or 1,2-diacyl-sn-glycerol 3-phosphate) by esterifying an acyl-group to the sn-2 position of the glycerol backbone. PA is then transferred to the inner mitochondrial membrane to continue cardiolipin synthesis. Fourth, magnesium-dependent phosphatidate cytidylyltransferase catalyzes the conversion of PA into CDP-diacylglycerol. Fifth, CDP-diacylglycerol--glycerol-3-phosphate 3-phosphatidyltransferase synthesizes phosphatidylglycerophosphate (PGP). Sixth, phosphatidylglycerophosphatase and protein-tyrosine phosphatase dephosphorylates PGP to form phosphatidylglycerol (PG). Last, cardiolipin synthase catalyzes the synthesis of cardiolipin by transferring a phosphatidyl group from a second CDP-diacylglycerol to PG. It requires a divalent metal cation cofactor.

Reactions among these elements:
1. Dihydroxyacetone phosphate + NADH => Glycerol 3-phosphate + NAD; enzyme: Glycerol-3-phosphate dehydrogenase [NAD(+)], cytoplasmic (GPD1)
2. Isododecanoyl-CoA + Glycerol 3-phosphate => Coenzyme A + LysoPA(i-12:0/0:0); enzyme: Glycerol-3-phosphate acyltransferase (GPAM)
3. LysoPA(i-12:0/0:0) + Isoeicosanoyl-CoA => PA(i-12:0/i-20:0) + Coenzyme A; enzyme: 1-Acyl-sn-glycerol-3-phosphate acyltransferase epsilon (AGPAT5)
4. Cytidine triphosphate + PA(i-12:0/i-20:0) => Pyrophosphate + CDP-DG(i-12:0/i-20:0); enzyme: Phosphatidate cytidylyltransferase 2 (CDS2)
5. CDP-DG(i-12:0/i-20:0) + Glycerol 3-phosphate => PGP(i-12:0/i-20:0) + Cytidine monophosphate; enzyme: CDP-diacylglycerol--glycerol-3-phosphate 3-phosphatidyltransferase, mitochondrial (PGS1)

Proteins:
Glycerol-3-phosphate dehydrogenase [NAD(+)], cytoplasmic (GPD1, P21695); 1-Acyl-sn-glycerol-3-phosphate acyltransferase epsilon (AGPAT5, Q9NUQ2); Phosphatidate cytidylyltransferase 2 (CDS2, O95674); CDP-diacylglycerol--glycerol-3-phosphate 3-phosphatidyltransferase, mitochondrial (PGS1, Q32NB8); Phosphatidylglycerophosphatase and protein-tyrosine phosphatase 1 (PTPMT1, Q8WUK0); Cardiolipin synthase (CRLS1, Q9UJA2); Glycerol-3-phosphate acyltransferase

Genes in the diagram:
GPAM

Metabolites:
CDP-DG(i-12:0/i-20:0); CDP-DG(i-19:0/a-17:0); Coenzyme A; Cytidine monophosphate; Cytidine triphosphate; Dihydroxyacetone phosphate; Glycerol 3-phosphate; Hydrogen Ion; Isododecanoyl-CoA; Isoeicosanoyl-CoA; LysoPA(i-12:0/0:0); NAD; NADH; PA(i-12:0/i-20:0); PG(16:0/16:0); PGP(i-12:0/i-20:0); Phosphate; Pyrophosphate; Water

References:
PMID 16678169, PMID 21173190, PMID 22409430, PMID 24549054, PMID 7772607, PMID 14702039, PMID 17974005